Methane metabolism in Listeria innocua Clip11262
Subsystem of Listeria innocua Clip11262 (ModelSEED/ProjectNotebooks), a genome-scale metabolic model of Listeria innocua Clip11262. It holds 3 reactions and 3 genes.
The model file names no subsystems; reactions are grouped by the subsystem or pathway that their identifiers have in BiGG, VMH, KEGG or MetaCyc, so a group may be only a fragment of its pathway.

1. D-Fructose-1,6-bisphosphate D-glyceraldehyde-3-phosphate-lyase, EC 4.1.2.13
   D-fructose-1,6-bisphosphate <-> Glyceraldehyde3-phosphate + Glycerone-phosphate  (cytosol)
   Genes: peg_2683

2. ATP:D-fructose-6-phosphate 1-phosphotransferase, EC 2.7.1.11
   ATP + D-fructose-6-phosphate <-> ADP + D-fructose-1,6-bisphosphate  (cytosol)
   Genes: peg_1595

3. D-Fructose-1,6-bisphosphate 1-phosphohydrolase, EC 3.1.3.11
   D-fructose-1,6-bisphosphate + H2O -> H+ + D-fructose-6-phosphate + Phosphate  (cytosol)
   Genes: peg_820

Genes: peg_2683, peg_1595, peg_820